One subsystem of Salmonella_SEED_model (Waschina/gapseqEval), a genome-scale metabolic model of an organism or community that the file does not name: 15 reactions and 13 genes.
The model file names no subsystems; reactions are grouped by the subsystem or pathway that their identifiers have in BiGG, VMH, KEGG or MetaCyc, so a group may be only a fragment of its pathway.

1. 5 6 7 8 tetrahydrobiopterin NAD plus oxidoreductase, EC 1.5.1.34, 1.6.99.7
   NADH + H+ + Dihydrobiopterin <=> NAD + Tetrahydrobiopterin  (cytosol_0)
   Genes: 6666666.524383.peg.592

2. 5 6 7 8 tetrahydrobiopterin NADP plus oxidoreductase, EC 1.5.1.34
   NADPH + H+ + Dihydrobiopterin <=> NADP + Tetrahydrobiopterin  (cytosol_0)
   Genes: 6666666.524383.peg.592

3. chorismate:L-glutamine aminotransferase, EC 2.6.1.85
   L-Glutamine + Chorismate <=> L-Glutamate + ADC  (cytosol_0)
   Genes: 6666666.524383.peg.3446 or 6666666.524383.peg.1292 or 6666666.524383.peg.1874

4. 7,8-dihydropteroate:L-glutamate ligase (ADP-forming), EC 6.3.2.12, 6.3.2.17
   ATP + L-Glutamate + Dihydropteroate => ADP + Phosphate + H+ + Dihydrofolate  (cytosol_0)
   Genes: 6666666.524383.peg.2396 and 6666666.524383.peg.2396

5. Tetrahydrofolate:L-glutamate gamma-ligase (ADP-forming), EC 6.3.2.17
   ATP + L-Glutamate + Tetrahydrofolate => ADP + Phosphate + H+ + THF-L-glutamate  (cytosol_0)
   Genes: 6666666.524383.peg.2396 and 6666666.524383.peg.2396

6. 4-amino-4-deoxychorismate pyruvate-lyase, EC 4.1.3.38
   ADC => Pyruvate + H+ + ABEE  (cytosol_0)
   Genes: 6666666.524383.peg.1116

7. 2 amino 4 hydroxy 6 hydroxymethyl 7 8 dihydropteridine diphosphate 4 aminobenzoate 2 amino 4 hydroxydihydropteridine 6 methenyltransferase, EC 2.5.1.15
   ABEE + 2-Amino-4-hydroxy-6-hydroxymethyl-7-8-dihydropteridinediphosphate => PPi + H+ + Dihydropteroate  (cytosol_0)
   Genes: 6666666.524383.peg.3266 or 6666666.524383.peg.922

8. 2 amino 4 hydroxy 6 hydroxymethyl 7 8 dihydropteridine 4 aminobenzoate 2 amino 4 hydroxydihydropteridine 6 methenyltransferase, EC 2.5.1.15
   ABEE + 6-hydroxymethyl dihydropterin <=> H2O + Dihydropteroate  (cytosol_0)
   Genes: 6666666.524383.peg.3266 or 6666666.524383.peg.922

9. GTP 8 9 hydrolase, EC 3.5.4.16
   H2O + GTP => Formamidopyrimidine nucleoside triphosphate  (cytosol_0)
   Genes: 6666666.524383.peg.2224 or 6666666.524383.peg.3774

10. formamidopyrimidine nucleoside triphosphate amidohydrolase, EC 3.5.4.16
   H2O + Formamidopyrimidine nucleoside triphosphate <=> Formate + H+ + 2,5-Diaminopyrimidine nucleoside triphosphate  (cytosol_0)
   Genes: 6666666.524383.peg.2224 or 6666666.524383.peg.3774

11. 2 5 Diaminopyrimidine nucleoside triphosphate mutase, EC 3.5.4.16
   2,5-Diaminopyrimidine nucleoside triphosphate <=> 2,5-Diamino-6-(5'-triphosphoryl-3',4'-trihydroxy-2'-oxopentyl)- amino-4-oxopyrimidine  (cytosol_0)
   Genes: 6666666.524383.peg.2224 or 6666666.524383.peg.3774

12. 2 Amino 4 hydroxy 6 erythro 1 2 3 trihydroxypropyl dihydropteridine triphosphate hydrolase, EC 3.5.4.16
   2,5-Diamino-6-(5'-triphosphoryl-3',4'-trihydroxy-2'-oxopentyl)- amino-4-oxopyrimidine => H2O + 7,8-Dihydroneopterin 3'-triphosphate  (cytosol_0)
   Genes: 6666666.524383.peg.2224 or 6666666.524383.peg.3774

13. 2 Amino 4 hydroxy 6 erythro 1 2 3 trihydroxypropyl dihydropteridine triphosphate phosphohydrolase alkaline optimum, EC 3.1.3.1
   3 H2O + 7,8-Dihydroneopterin 3'-triphosphate => 3 Phosphate + 3 H+ + Dihydroneopterin  (cytosol_0)
   Genes: 6666666.524383.peg.391

14. 2 amino 4 hydroxy 6 D erythro 1 2 3 trihydroxypropyl 7 8 dihydropteridine glycolaldehyde lyase, EC 4.1.2.25
   Dihydroneopterin <=> Glycolaldehyde + 6-hydroxymethyl dihydropterin  (cytosol_0)
   Genes: 6666666.524383.peg.3148

15. ATP 2 amino 4 hydroxy 6 hydroxymethyl 7 8 dihydropteridine 6 pyrophosphotransferase, EC 2.7.6.3
   ATP + 6-hydroxymethyl dihydropterin <=> AMP + H+ + 2-Amino-4-hydroxy-6-hydroxymethyl-7-8-dihydropteridinediphosphate  (cytosol_0)
   Genes: 6666666.524383.peg.143

Subsystem: Folate biosynthesis